Protein export - Aeromonas hydrophila ML09-119
KEGG pathway ahy03060
Organism: Aeromonas hydrophila ML09-119 (Prokaryotes > Bacteria > other Gammaproteobacteria > Aeromonas)
Projected from a reference pathway through KEGG orthologs, so not all of it need apply to this organism.
Class: Genetic Information Processing > Folding, sorting and degradation

The protein export is the active transport of proteins from the cytoplasm to the exterior of the cell, or to the periplasmic compartment in Gram-negative bacteria. The sec dependent pathway is the general protein export system that transports newly synthesized proteins into or across the cell membrane. The translocation channel is formed from a conserved trimeric membrane protein complex, called the Sec61/SecY complex. The twin-arginine translocation (Tat) pathway is another protein transport system that transports folded proteins in bacteria, archaea, and chloroplasts. Many Tat systems comprise three functionally different membrane proteins, TatA, TatB, and TatC, but TatA and TatE seem to have overlapping functions, with TatA having by far the more important role.

Genes:
tatA (AHML_00460): twin arginine translocase protein A [K03116]
AHML_00465: twin arginine-targeting protein translocase TatB [K03117]
AHML_00470: twin arginine-targeting protein translocase TatC [K03118]
AHML_01455: preprotein translocase subunit SecB [K03071]
secY (AHML_01625): preprotein translocase subunit SecY [K03076]
AHML_01775: hypothetical protein [K03116]
AHML_01830: signal recognition particle-docking protein FtsY [K03110]
AHML_03415: signal recognition particle protein [K03106; EC 3.6.5.4]
AHML_03510: lipoprotein signal peptidase [K03101; EC 3.4.23.36]
AHML_04075: signal peptidase I [K03100; EC 3.4.21.89]
AHML_09585: preprotein translocase subunit YajC [K03210]
AHML_09590: protein-export membrane protein SecD [K03072]
AHML_09595: protein-export membrane protein SecF [K03074]
AHML_13765: protein-export membrane protein SecF [K03074]
secD (AHML_13770): preprotein translocase subunit SecD [K03072]
AHML_17675: preprotein translocase subunit SecG [K03075]
AHML_20545: Preprotein translocase subunit SecA [K03070; EC 7.4.2.8]
AHML_21290: Preprotein translocase subunit SecE [K03073]
AHML_22285: membrane protein OxaA [K03217]
